Transport, extracellular in an organism or community that the file does not name (part 15 of 18)
Subsystem of Recon (CompBtBs/COBRAxy), a genome-scale metabolic model of an organism or community that the file does not name. It holds 2652 reactions and 291 genes.

reaction | equation | compartment | EC | gene rule | PMID
Transport of Sphingomyelin (D18:1/15:0), Active Transport | Water [cytosol] + Adenosine Triphosphate [cytosol] + Sm (D18:1/15:0), Sphingomyelin [cytosol] -> Proton [cytosol] + Adenosine Diphosphate [cytosol] + Orthophosphate [cytosol] + Sm (D18:1/15:0), Sphingomyelin [extracellular space] | several | 3.6.3.44 | G_5243__46__1 [ABCB1] or G_4363__46__1 [ABCC1] | -
Transport of Sphingomyelin (D18:1/16:0), Active Transport | Water [cytosol] + Adenosine Triphosphate [cytosol] + Sm (D18:1/16:0), Sphingomyelin [cytosol] -> Proton [cytosol] + Adenosine Diphosphate [cytosol] + Orthophosphate [cytosol] + Sm (D18:1/16:0), Sphingomyelin [extracellular space] | several | 3.6.3.44 | G_5243__46__1 [ABCB1] or G_4363__46__1 [ABCC1] | -
Transport of Sphingomyelin (D18:1/16:1), Active Transport | Water [cytosol] + Adenosine Triphosphate [cytosol] + Sm (D18:1/16:1), Sphingomyelin [cytosol] -> Proton [cytosol] + Adenosine Diphosphate [cytosol] + Orthophosphate [cytosol] + Sm (D18:1/16:1), Sphingomyelin [extracellular space] | several | 3.6.3.44 | G_5243__46__1 [ABCB1] or G_4363__46__1 [ABCC1] | -
Transport of Sphingomyelin (D18:1/17:0), Active | Water [cytosol] + Adenosine Triphosphate [cytosol] + Sm (D18:1/17:0), Sphingomyelin [cytosol] -> Proton [cytosol] + Adenosine Diphosphate [cytosol] + Orthophosphate [cytosol] + Sm (D18:1/17:0), Sphingomyelin [extracellular space] | several | 3.6.3.44 | G_5243__46__1 [ABCB1] or G_4363__46__1 [ABCC1] | -
Transport of Sphingomyelin (D18:1/18:0), Active | Water [cytosol] + Adenosine Triphosphate [cytosol] + Sm (D18:1/18:0), Sphingomyelin [cytosol] -> Proton [cytosol] + Adenosine Diphosphate [cytosol] + Orthophosphate [cytosol] + Sm (D18:1/18:0), Sphingomyelin [extracellular space] | several | 3.6.3.44 | G_5243__46__1 [ABCB1] or G_4363__46__1 [ABCC1] | -
Transport of Sphingomyelin (D18:1/18:1), Active | Water [cytosol] + Adenosine Triphosphate [cytosol] + Sm (D18:1/18:1), Sphingomyelin [cytosol] -> Proton [cytosol] + Adenosine Diphosphate [cytosol] + Orthophosphate [cytosol] + Sm (D18:1/18:1), Sphingomyelin [extracellular space] | several | 3.6.3.44 | G_5243__46__1 [ABCB1] or G_4363__46__1 [ABCC1] | -
Transport of Sphingomyelin (D18:1/20:0), Active | Water [cytosol] + Adenosine Triphosphate [cytosol] + Sm (D18:1/20:0), Sphingomyelin [cytosol] -> Proton [cytosol] + Adenosine Diphosphate [cytosol] + Orthophosphate [cytosol] + Sm (D18:1/20:0), Sphingomyelin [extracellular space] | several | 3.6.3.44 | G_5243__46__1 [ABCB1] or G_4363__46__1 [ABCC1] | -
Transport of Sphingomyelin (D18:1/20:1), Active | Water [cytosol] + Adenosine Triphosphate [cytosol] + Sm (D18:1/20:1), Sphingomyelin [cytosol] -> Proton [cytosol] + Adenosine Diphosphate [cytosol] + Orthophosphate [cytosol] + Sm (D18:1/20:1), Sphingomyelin [extracellular space] | several | 3.6.3.44 | G_5243__46__1 [ABCB1] or G_4363__46__1 [ABCC1] | -
Transport of Sphingomyelin (D18:1/21:0), Active | Water [cytosol] + Adenosine Triphosphate [cytosol] + Sm (D18:1/21:0), Sphingomyelin [cytosol] -> Proton [cytosol] + Adenosine Diphosphate [cytosol] + Orthophosphate [cytosol] + Sm (D18:1/21:0), Sphingomyelin [extracellular space] | several | 3.6.3.44 | G_5243__46__1 [ABCB1] or G_4363__46__1 [ABCC1] | -
Transport of Sphingomyelin (D18:1/22:0), Active Transport | Water [cytosol] + Adenosine Triphosphate [cytosol] + Sm (D18:1/22:0), Sphingomyelin [cytosol] -> Proton [cytosol] + Adenosine Diphosphate [cytosol] + Orthophosphate [cytosol] + Sm (D18:1/22:0), Sphingomyelin [extracellular space] | several | 3.6.3.44 | G_5243__46__1 [ABCB1] or G_4363__46__1 [ABCC1] | -
Transport of Sphingomyelin (D18:1/22:1), Active | Water [cytosol] + Adenosine Triphosphate [cytosol] + Sm (D18:1/22:1), Sphingomyelin [cytosol] -> Proton [cytosol] + Adenosine Diphosphate [cytosol] + Orthophosphate [cytosol] + Sm (D18:1/22:1), Sphingomyelin [extracellular space] | several | 3.6.3.44 | G_5243__46__1 [ABCB1] or G_4363__46__1 [ABCC1] | -
Transport of Sphingomyelin (D18:1/23:0), Active | Water [cytosol] + Adenosine Triphosphate [cytosol] + Sm (D18:1/23:0), Sphingomyelin [cytosol] -> Proton [cytosol] + Adenosine Diphosphate [cytosol] + Orthophosphate [cytosol] + Sm (D18:1/23:0), Sphingomyelin [extracellular space] | several | 3.6.3.44 | G_5243__46__1 [ABCB1] or G_4363__46__1 [ABCC1] | -
Transport of Sphingomyelin (D18:0/24:0), Active Transport | Water [cytosol] + Adenosine Triphosphate [cytosol] + Sm (D18:0/24:0), Sphingomyelin [cytosol] -> Proton [cytosol] + Adenosine Diphosphate [cytosol] + Orthophosphate [cytosol] + Sm (D18:0/24:0), Sphingomyelin [extracellular space] | several | 3.6.3.44 | G_5243__46__1 [ABCB1] or G_4363__46__1 [ABCC1] | -
Transport of Sphingomyelin (D18:0/25:0), Active Transport | Water [cytosol] + Adenosine Triphosphate [cytosol] + Sm (D18:0/25:0), Sphingomyelin [cytosol] -> Proton [cytosol] + Adenosine Diphosphate [cytosol] + Orthophosphate [cytosol] + Sm (D18:0/25:0), Sphingomyelin [extracellular space] | several | 3.6.3.44 | G_5243__46__1 [ABCB1] or G_4363__46__1 [ABCC1] | -
Transport of 2-Hydroxy-Glutarate, Extracellular | 2-Hydroxy-Glutarate [cytosol] -> 2-Hydroxy-Glutarate [extracellular space] | several | - | - | 16573641
Transport of Glutarate, Extracellular | Glutarate [cytosol] -> Glutarate [extracellular space] | several | - | - | -
Transport of 7Z, 10Z-Hexadecadienoic Acid into Extracellular Space | Water [cytosol] + Adenosine Triphosphate [cytosol] + 7Z,10Z-Hexadecadienoic Acid [cytosol] -> Proton [cytosol] + Adenosine Diphosphate [cytosol] + Orthophosphate [cytosol] + 7Z,10Z-Hexadecadienoic Acid [extracellular space] | several | - | - | 24653705, 9831619, 5555776, 23104810
Transport of 7, 10, 13-Hexadecatrienoic Acid into Extracellular Space | Water [cytosol] + Adenosine Triphosphate [cytosol] + (Z,Z,Z)-7,10,13-Hexadecatrienoic Acid [cytosol] -> Proton [cytosol] + Adenosine Diphosphate [cytosol] + Orthophosphate [cytosol] + (Z,Z,Z)-7,10,13-Hexadecatrienoic Acid [extracellular space] | several | - | - | 24653705, 9831619, 5555776, 23104810
Transport of Trans-Delta-2-Heptadecanoic Acid, Extracellular | Water [cytosol] + Adenosine Triphosphate [cytosol] + Trans-Delta-2-Heptadecanoic Acid [cytosol] -> Proton [cytosol] + Adenosine Diphosphate [cytosol] + Orthophosphate [cytosol] + Trans-Delta-2-Heptadecanoic Acid [extracellular space] | several | - | - | 24653705, 9831619, 5555776, 23104810
Transport of Trans, Cis, Cis-2, 11, 14-Eicosatrienoic Acid | Water [cytosol] + Adenosine Triphosphate [cytosol] + Trans,Cis,Cis-2,11,14-Eicosatrienoic Acid [cytosol] -> Proton [cytosol] + Adenosine Diphosphate [cytosol] + Orthophosphate [cytosol] + Trans,Cis,Cis-2,11,14-Eicosatrienoic Acid [extracellular space] | several | - | - | -
Transport of 5, 8, 11, 14, 17-Eicosapentenoic Acid, Extracellular Space | Water [cytosol] + Adenosine Triphosphate [cytosol] + 5,8,11,14,17-Eicosapentenoic Acid [cytosol] -> Proton [cytosol] + Adenosine Diphosphate [cytosol] + Orthophosphate [cytosol] + 5,8,11,14,17-Eicosapentenoic Acid [extracellular space] | several | - | - | 24653705, 9831619, 5555776, 23104810
Transport of Agmatinium into Extracellular Space | Agmatine [cytosol] <-> Agmatine [extracellular space] | several | - | G_6582__46__1 [SLC22A2] | 12538837
Transport of Androst-4-Ene-3, 17-Dione, Extracellular | Water [cytosol] + Adenosine Triphosphate [cytosol] + Androst-4-Ene-3,17-Dione [cytosol] -> Proton [cytosol] + Adenosine Diphosphate [cytosol] + Orthophosphate [cytosol] + Androst-4-Ene-3,17-Dione [extracellular space] | several | - | G_5243__46__1 [ABCB1] | 15290871
Transport of 16Alpha-Hydroxydehydroepiandrosterone, Extracellular | Water [cytosol] + Adenosine Triphosphate [cytosol] + 16Alpha-Hydroxydehydroepiandrosterone [cytosol] -> Proton [cytosol] + Adenosine Diphosphate [cytosol] + Orthophosphate [cytosol] + 16Alpha-Hydroxydehydroepiandrosterone [extracellular space] | several | - | G_5243__46__1 [ABCB1] | 15290871
Transport of 3Alpha-Hydroxy-5Beta-Androstan-17-One, Extracellular | Water [cytosol] + Adenosine Triphosphate [cytosol] + 3Alpha-Hydroxy-5Beta-Androstan-17-One [cytosol] -> Proton [cytosol] + Adenosine Diphosphate [cytosol] + Orthophosphate [cytosol] + 3Alpha-Hydroxy-5Beta-Androstan-17-One [extracellular space] | several | - | G_5243__46__1 [ABCB1] | 15290871
HMR 9178 | 3Alpha-Hydroxy-5Beta-Androstan-17-One [cytosol] <-> 3Alpha-Hydroxy-5Beta-Androstan-17-One [extracellular space] | several | - | - | -
Transport of 5Alpha-Androstane-3, 17-Dione, Extracellular | Water [cytosol] + Adenosine Triphosphate [cytosol] + 5Alpha-Androstane-3,17-Dione [cytosol] -> Proton [cytosol] + Adenosine Diphosphate [cytosol] + Orthophosphate [cytosol] + 5Alpha-Androstane-3,17-Dione [extracellular space] | several | - | G_5243__46__1 [ABCB1] | 15290871
Transport of 5Alpha-Androstane-3Alpha, 17Beta-Diol, Extracellular | Water [cytosol] + Adenosine Triphosphate [cytosol] + 5Alpha-Androstane-3Alpha,17Beta-Diol [cytosol] -> Proton [cytosol] + Adenosine Diphosphate [cytosol] + Orthophosphate [cytosol] + 5Alpha-Androstane-3Alpha,17Beta-Diol [extracellular space] | several | - | G_5243__46__1 [ABCB1] | 15290871
Transport of 2-Hydroxyestradiol-17Beta, Extracellular | Water [cytosol] + Adenosine Triphosphate [cytosol] + 2-Hydroxyestradiol [cytosol] -> Proton [cytosol] + Adenosine Diphosphate [cytosol] + Orthophosphate [cytosol] + 2-Hydroxyestradiol [extracellular space] | several | - | G_5243__46__1 [ABCB1] | 15290871
Transport of 2-Methoxyestrone, Extracellular | Water [cytosol] + Adenosine Triphosphate [cytosol] + 2-Methoxyestrone [cytosol] -> Proton [cytosol] + Adenosine Diphosphate [cytosol] + Orthophosphate [cytosol] + 2-Methoxyestrone [extracellular space] | several | - | G_5243__46__1 [ABCB1] | 15290871
Transport of 2-Methoxyestradiol-17Beta, Extracellular | Water [cytosol] + Adenosine Triphosphate [cytosol] + 2-Methoxyestradiol-17Beta [cytosol] -> Proton [cytosol] + Adenosine Diphosphate [cytosol] + Orthophosphate [cytosol] + 2-Methoxyestradiol-17Beta [extracellular space] | several | - | G_5243__46__1 [ABCB1] | 15290871
Transport of 21-Hydroxyallopregnanolone, Extracellular | Water [cytosol] + Adenosine Triphosphate [cytosol] + 21-Hydroxyallopregnanolone [cytosol] -> Proton [cytosol] + Adenosine Diphosphate [cytosol] + Orthophosphate [cytosol] + 21-Hydroxyallopregnanolone [extracellular space] | several | - | G_5243__46__1 [ABCB1] | 15290871
Transport of 11-Deoxycortisol, Extracellular | 11-Deoxycortisol [cytosol] + Water [cytosol] + Adenosine Triphosphate [cytosol] -> Proton [cytosol] + Adenosine Diphosphate [cytosol] + Orthophosphate [cytosol] + 11-Deoxycortisol [extracellular space] | several | - | G_5243__46__1 [ABCB1] | 15290871
Transport of 11-Deoxycorticosterone, Extracellular | 11-Deoxycorticosterone [cytosol] + Water [cytosol] + Adenosine Triphosphate [cytosol] -> Proton [cytosol] + Adenosine Diphosphate [cytosol] + Orthophosphate [cytosol] + 11-Deoxycorticosterone [extracellular space] | several | - | G_5243__46__1 [ABCB1] | 15290871
Transport of Pregnenolone, Extracellular | Water [cytosol] + Adenosine Triphosphate [cytosol] + Pregnenolone [cytosol] -> Proton [cytosol] + Adenosine Diphosphate [cytosol] + Orthophosphate [cytosol] + Pregnenolone [extracellular space] | several | - | G_5243__46__1 [ABCB1] | 15290871
Transport of Allopregnanolone, Extracellular | Water [cytosol] + Adenosine Triphosphate [cytosol] + Allopregnanolone [cytosol] -> Proton [cytosol] + Adenosine Diphosphate [cytosol] + Orthophosphate [cytosol] + Allopregnanolone [extracellular space] | several | - | G_5243__46__1 [ABCB1] | 15290871
Transport of 17Alpha-Hydroxyprogesterone, Extracellular | Water [cytosol] + Adenosine Triphosphate [cytosol] + 17Alpha-Hydroxyprogesterone [cytosol] -> Proton [cytosol] + Adenosine Diphosphate [cytosol] + Orthophosphate [cytosol] + 17Alpha-Hydroxyprogesterone [extracellular space] | several | - | G_5243__46__1 [ABCB1] | 15290871
Transport of 17Alpha-Hydroxypregnenolone, Extracellular | Water [cytosol] + Adenosine Triphosphate [cytosol] + 17Alpha-Hydroxypregnenolone [cytosol] -> Proton [cytosol] + Adenosine Diphosphate [cytosol] + Orthophosphate [cytosol] + 17Alpha-Hydroxypregnenolone [extracellular space] | several | - | G_5243__46__1 [ABCB1] | 15290871
Transport of 5Alpha-Pregnane-3, 20-Dione, Extracellular | Water [cytosol] + Adenosine Triphosphate [cytosol] + 5Alpha-Pregnane-3,20-Dione [cytosol] -> Proton [cytosol] + Adenosine Diphosphate [cytosol] + Orthophosphate [cytosol] + 5Alpha-Pregnane-3,20-Dione [extracellular space] | several | - | G_5243__46__1 [ABCB1] | 15290871
Transport of Pregnenolone Sulfate, Extracellular | Water [cytosol] + Adenosine Triphosphate [cytosol] + Pregnenolone Sulfate [cytosol] -> Proton [cytosol] + Adenosine Diphosphate [cytosol] + Orthophosphate [cytosol] + Pregnenolone Sulfate [extracellular space] | several | - | G_5243__46__1 [ABCB1] | 15290871
Transport of 17Alpha-Hydroxypregnenolone Sulfate, Extracellular | Water [cytosol] + Adenosine Triphosphate [cytosol] + 17Alpha-Hydroxypregnenolone Sulfate [cytosol] -> Proton [cytosol] + Adenosine Diphosphate [cytosol] + Orthophosphate [cytosol] + 17Alpha-Hydroxypregnenolone Sulfate [extracellular space] | several | - | G_5243__46__1 [ABCB1] | 15290871
Transport (ATP-Dependent) into Extracellular Space | Water [cytosol] + Adenosine Triphosphate [cytosol] + 4-Hydroxy-2-Nonenal [cytosol] -> Proton [cytosol] + Adenosine Diphosphate [cytosol] + Orthophosphate [cytosol] + 4-Hydroxy-2-Nonenal [extracellular space] | several | 3.6.3.44 | G_4363__46__1 [ABCC1] | 17121932
Transport by Glut-5 Transporter into Extracellular Space | D-Glucarate [extracellular space] <-> D-Glucarate [cytosol] | several | - | G_6518__46__1 [SLC2A5] | 23084044
2-Hydroxyphenylacetate Proton Symport, Cytosol | Proton [cytosol] + 2-Hydroxyphenylacetate [cytosol] <-> Proton [extracellular space] + 2-Hydroxyphenylacetate [extracellular space] | several | 3.6.3.44 | G_6566__46__1 [SLC16A1] | 15686408
N (8)-Acetylspermidinium Transport, Cytosol | N(8)-Acetylspermidine [cytosol] <-> N(8)-Acetylspermidine [extracellular space] | several | - | G_6580__46__1 [SLC22A1] | 23851697
Facilitated Diffusion Through Uniport Oct2 into Extracellular Space | N-Methylsalsolinol [cytosol] <-> N-Methylsalsolinol [extracellular space] | several | - | G_6582__46__1 [SLC22A2] | 17460754
Transport by Pmat Transporter into Extracellular Space | Proton [cytosol] + N-Methylsalsolinol [cytosol] <-> Proton [extracellular space] + N-Methylsalsolinol [extracellular space] | several | 3.6.3.44 | G_222962__46__1 [SLC29A4] | 26376205
Facilitated Diffusion Through Uniport Oct2 into Extracellular Space | (-)-Salsolinol [cytosol] <-> (-)-Salsolinol [extracellular space] | several | 3.6.3.44 | G_6582__46__1 [SLC22A2] | 17460754
Transport by Monocarboxylate Transporter-2 into Extracellular Space | Proton [extracellular space] + 2-Oxobutanoate [extracellular space] <-> Proton [cytosol] + 2-Oxobutanoate [cytosol] | several | - | G_9194__46__1 [SLC16A7] | 9786900
Transport by ABCg2 into Extracellular Space | Water [cytosol] + Adenosine Triphosphate [cytosol] + Protoporphyrin [cytosol] -> Proton [cytosol] + Adenosine Diphosphate [cytosol] + Orthophosphate [cytosol] + Protoporphyrin [extracellular space] | several | 3.6.3.44 | G_9429__46__1 [ABCG2] | 20705604
Tyraminium Proton Symport, Cytosol | Proton [cytosol] + Tyramine [cytosol] <-> Proton [extracellular space] + Tyramine [extracellular space] | several | 3.6.3.44 | G_222962__46__1 [SLC29A4] | 16099839
Tyraminium Transport, Cytosol | Tyramine [cytosol] <-> Tyramine [extracellular space] | several | 3.6.3.44 | G_6580__46__1 [SLC22A1] or G_6582__46__1 [SLC22A2] or G_6581__46__1 [SLC22A3] | 16722235
Tryptaminium Transport, Cytosol | Proton [cytosol] + Tryptamine [cytosol] <-> Proton [extracellular space] + Tryptamine [extracellular space] | several | - | G_222962__46__1 [SLC29A4] | 16099839, 22396231
Transport in via Sodium Symport into Extracellular Space | Sodium [extracellular space] + Selenomethionine [extracellular space] -> Sodium [cytosol] + Selenomethionine [cytosol] | several | - | G_81539__46__1 [SLC38A1] or G_11254__46__1 [SLC6A14] or G_54407__46__1 [SLC38A2] or G_6584__46__1 [SLC22A5] or (G_340024__46__1 [SLC6A19] and G_57393__46__1 [CLTRN]) or (G_340024__46__1 [SLC6A19] and G_59272__46__1 [ACE2]) | 2723818
Assumed Passive Diffusion into Extracellular Space | Selenomethionine [extracellular space] <-> Selenomethionine [cytosol] | several | - | - | -
Transport (ATP-Dependent) into Extracellular Space | Water [cytosol] + Adenosine Triphosphate [cytosol] + 18R-Hydroxy-5Z,8Z,11Z,14Z,16E-Eicosapentaenoic Acid [cytosol] -> Proton [cytosol] + Adenosine Diphosphate [cytosol] + Orthophosphate [cytosol] + 18R-Hydroxy-5Z,8Z,11Z,14Z,16E-Eicosapentaenoic Acid [extracellular space] | several | 3.6.3.44 | G_10257__46__1 [ABCC4] or G_4363__46__1 [ABCC1] | 18353444, 23945567
Transport (ATP-Dependent) into Extracellular Space | Water [cytosol] + Adenosine Triphosphate [cytosol] + (+-)-5-Hydroxy-6E,8Z,11Z,14Z,17Z-Eicosapentaenoic Acid [cytosol] -> Proton [cytosol] + Adenosine Diphosphate [cytosol] + Orthophosphate [cytosol] + (+-)-5-Hydroxy-6E,8Z,11Z,14Z,17Z-Eicosapentaenoic Acid [extracellular space] | several | - | G_10257__46__1 [ABCC4] or G_4363__46__1 [ABCC1] | 18353444, 23945567
Transport (ATP-Dependent) into Extracellular Space | Water [cytosol] + Adenosine Triphosphate [cytosol] + 5,15-Dihydroxyeicosatetraenoic Acid [cytosol] -> Proton [cytosol] + Adenosine Diphosphate [cytosol] + Orthophosphate [cytosol] + 5,15-Dihydroxyeicosatetraenoic Acid [extracellular space] | several | 3.6.3.44 | G_10257__46__1 [ABCC4] or G_4363__46__1 [ABCC1] | 18353444, 23945567
Transport (ATP-Dependent) into Extracellular Space | Water [cytosol] + Adenosine Triphosphate [cytosol] + 15-Deoxy-Prostaglandin J2 [cytosol] -> Proton [cytosol] + Adenosine Diphosphate [cytosol] + Orthophosphate [cytosol] + 15-Deoxy-Prostaglandin J2 [extracellular space] | several | - | G_10257__46__1 [ABCC4] or G_4363__46__1 [ABCC1] | 12835412, 18353444
Transport (ATP-Dependent) into Extracellular Space | Water [cytosol] + Adenosine Triphosphate [cytosol] + 11-Dehydrothromboxane B2 [cytosol] -> Proton [cytosol] + Adenosine Diphosphate [cytosol] + Orthophosphate [cytosol] + 11-Dehydrothromboxane B2 [extracellular space] | several | 3.6.3.44 | G_10257__46__1 [ABCC4] or G_4363__46__1 [ABCC1] | 12835412, 18353444
Transport by Ent1/Ent2 into Extracellular Space | Quinonoid Dihydrobiopterin [extracellular space] <-> Quinonoid Dihydrobiopterin [cytosol] | several | - | G_3177__46__1 [SLC29A2] or G_2030__46__1 [SLC29A1] | 20956085
Export Mediated by ATP Binding Cassette (ABC) Transporters | Water [cytosol] + Adenosine Triphosphate [cytosol] + Sphingosine 1-Phosphate [cytosol] -> Proton [cytosol] + Adenosine Diphosphate [cytosol] + Orthophosphate [cytosol] + Sphingosine 1-Phosphate [extracellular space] | several | 3.6.3.44 | G_4363__46__1 [ABCC1] or G_19__46__1 [ABCA1] | -
Facilitated Diffusion Through Uniport Octs Transporters into Extracellular Space | Trimethylenediaminium [cytosol] <-> Trimethylenediaminium [extracellular space] | several | - | G_6580__46__1 [SLC22A1] or G_6582__46__1 [SLC22A2] or G_6581__46__1 [SLC22A3] | 23458604, 21128598
(3, 4-Dihydroxyphenyl)Acetate (Dopac) Transport, Cytosol | (3,4-Dihydroxyphenyl)Acetate [cytosol] <-> (3,4-Dihydroxyphenyl)Acetate [extracellular space] | several | - | G_9376__46__1 [SLC22A8] or G_9356__46__1 [SLC22A6] | 14737013
3, 4-Dihydroxymandelate Transport, Cytosol | 3,4-Dihydroxymandelate [cytosol] <-> 3,4-Dihydroxymandelate [extracellular space] | several | - | G_9376__46__1 [SLC22A8] or G_9356__46__1 [SLC22A6] | 14737013
5-Methoxytryptophol Transport, Cytosol | 5-Methoxytryptophol [cytosol] <-> 5-Methoxytryptophol [extracellular space] | several | - | G_9376__46__1 [SLC22A8] or G_9356__46__1 [SLC22A6] | 14737013
Transport As Vitamin D | Calcitriol [extracellular space] -> Calcitriol [cytosol] | several | - | G_949__46__1 [SCARB1] or G_948__46__1 [CD36] or G_29881__46__1 [NPC1L1] | -
Transport of Isobutyrylglycine into Extracellular Space | Isobutyrylglycine [cytosol] -> Isobutyrylglycine [extracellular space] | several | - | - | 20836999
Transport of N-Acetyl-L-Cysteine into Extracellular Space | N-Acetyl-L-Cysteine [cytosol] <-> N-Acetyl-L-Cysteine [extracellular space] | several | - | - | -
Transport of 4-Hydroxybenzoate, Extracellular Space | 4-Hydroxybenzoate [cytosol] -> 4-Hydroxybenzoate [extracellular space] | several | - | - | -
Transport of Succinic Semialdehyde, Extracellular Space | Succinic Semialdehyde [cytosol] <-> Succinic Semialdehyde [extracellular space] | several | - | - | -
Transport of 15(R)-HEPE, Extracellular Space, Active Transport | Water [cytosol] + Adenosine Triphosphate [cytosol] + 15R-Hydroxy-5Z,8Z,11Z,13E,17Z-Eicosapentaenoic Acid [cytosol] -> Proton [cytosol] + Adenosine Diphosphate [cytosol] + Orthophosphate [cytosol] + 15R-Hydroxy-5Z,8Z,11Z,13E,17Z-Eicosapentaenoic Acid [extracellular space] | several | 3.1.2.2 | - | 24653705, 9831619, 5555776, 23104810
Transport of Succinic Semialdehyde, Extracellular Space | Ecgoninium Methyl Ester [cytosol] <-> Ecgoninium Methyl Ester [extracellular space] | several | - | - | -
Transport of 12 Hydroxy Arachidonic Acid, Extracellular Space, Active Transport | Water [cytosol] + Adenosine Triphosphate [cytosol] + 12 Hydroxy Arachidonic Acid [cytosol] -> Proton [cytosol] + Adenosine Diphosphate [cytosol] + Orthophosphate [cytosol] + 12 Hydroxy Arachidonic Acid [extracellular space] | several | - | - | 9831619, 5555776, 23104810
Transport of 18 Hydroxy Arachidonic Acid, Extracellular Space, Active Transport | Water [cytosol] + Adenosine Triphosphate [cytosol] + 18 Hydroxy Arachidonic Acid [cytosol] -> Proton [cytosol] + Adenosine Diphosphate [cytosol] + Orthophosphate [cytosol] + 18 Hydroxy Arachidonic Acid [extracellular space] | several | - | - | 9831619, 5555776, 23104810
Transport of Squalene, Extracellular Space, within Chylomicron | Squalene [cytosol] -> Squalene [extracellular space] | several | - | - | 10998465
Transport of Ornithine, Extracellular Space | Proton [extracellular space] + D-Ornithine [cytosol] <-> Proton [cytosol] + D-Ornithine [extracellular space] | several | - | - | 12807890
HMR 9180 | D-Ornithine [cytosol] <-> D-Ornithine [extracellular space] | several | - | - | -
Transport of 5-Guanidino-2-Oxopentanoic Acid, Extracellular | 5-Guanidino-2-Oxopentanoic Acid [cytosol] <-> 5-Guanidino-2-Oxopentanoic Acid [extracellular space] | several | - | - | -
Transport of 3Beta-Hydroxyandrost-5-En-17-One | Water [cytosol] + Adenosine Triphosphate [cytosol] + 3Beta-Hydroxyandrost-5-En-17-One [cytosol] -> Proton [cytosol] + Adenosine Diphosphate [cytosol] + Orthophosphate [cytosol] + 3Beta-Hydroxyandrost-5-En-17-One [extracellular space] | several | - | - | 15448171
Transport of Estrone, Extracellular | Water [cytosol] + Adenosine Triphosphate [cytosol] + Estrone [cytosol] -> Proton [cytosol] + Adenosine Diphosphate [cytosol] + Orthophosphate [cytosol] + Estrone [extracellular space] | several | - | - | 15290871, 11105986
Transport of 2-Hydroxyestrone, Extracellular | Water [cytosol] + Adenosine Triphosphate [cytosol] + 2-Hydroxyestrone [cytosol] -> Proton [cytosol] + Adenosine Diphosphate [cytosol] + Orthophosphate [cytosol] + 2-Hydroxyestrone [extracellular space] | several | - | - | 15290871, 11105986
Transport of Cholesterol-Ester-Palm, Extracellular Space, within Lipoproteins | Cholest-5-En-3Beta-Yl Hexadecanoate [cytosol] -> Cholest-5-En-3Beta-Yl Hexadecanoate [extracellular space] | several | - | - | 10998465
Transport of (24S)-24-Hydroxycholesterol, Extracellular Space, within Lipoproteins | (24S)-24-Hydroxycholesterol [cytosol] -> (24S)-24-Hydroxycholesterol [extracellular space] | several | - | - | 10998465
Transport of 26-Hydroxycholesterol, Extracellular Space, within Lipoproteins | 27-Hydroxycholesterol [cytosol] -> 27-Hydroxycholesterol [extracellular space] | several | - | - | 10998465
Transport of 25-Hydroxycholesterol, Extracellular Space, within Lipoproteins | 25-Hydroxycholesterol [cytosol] -> 25-Hydroxycholesterol [extracellular space] | several | - | - | 10998465
Transport of Desmosterol, Extracellular Space, within Lipoproteins | Desmosterol [cytosol] -> Desmosterol [extracellular space] | several | - | - | 10998465
Transport of Cholesterol Sulfate, Extracellular Space, within Lipoproteins | Cholesterol Sulfate [cytosol] -> Cholesterol Sulfate [extracellular space] | several | - | - | 10998465
Transport of 3-Iodo-L-Tyrosine | Sodium [extracellular space] + 3-Iodo-L-Tyrosine [cytosol] <-> Sodium [cytosol] + 3-Iodo-L-Tyrosine [extracellular space] | several | - | - | -
Transport of 3, 5-Diiodo-L-Tyrosine | Sodium [extracellular space] + 3,5-Diiodo-L-Tyrosine [cytosol] <-> Sodium [cytosol] + 3,5-Diiodo-L-Tyrosine [extracellular space] | several | - | - | -
Transport of 13-Cis-Retinoate | 13-Cis-Retinoate [cytosol] <-> 13-Cis-Retinoate [extracellular space] | several | - | - | -
Transport of 9-Cis-Retinoate | 9-Cis-Retinoate [cytosol] <-> 9-Cis-Retinoate [extracellular space] | several | - | - | -
2, 5-Dihydroxybenzoate Diffusion, Cytosol | 2,5-Dihydroxybenzoate [cytosol] <-> 2,5-Dihydroxybenzoate [extracellular space] | several | - | - | -
Formyl-N-Acetyl-5-Methoxykynurenamine Diffusion, Cytosol | Formyl-N-Acetyl-5-Methoxykynurenamine [cytosol] <-> Formyl-N-Acetyl-5-Methoxykynurenamine [extracellular space] | several | - | - | -
Peroxynitrite Diffusion, Cytosol | Peroxynitrite [cytosol] <-> Peroxynitrite [extracellular space] | several | - | - | 19267456
Transport of HomocysteineThiolactone | Homocysteine Thiolactone [cytosol] <-> Homocysteine Thiolactone [extracellular space] | several | - | - | 22406444
Transport (ATP-Dependent) into Extracellular Space | Water [cytosol] + Adenosine Triphosphate [cytosol] + Gamma-L-Glutamyl-L-Cysteine [cytosol] -> Proton [cytosol] + Adenosine Diphosphate [cytosol] + Orthophosphate [cytosol] + Gamma-L-Glutamyl-L-Cysteine [extracellular space] | several | - | - | 12897433
Melatonin Diffusion, Cytosol | Melatonin [cytosol] -> Melatonin [extracellular space] | several | - | - | 15649735
6-Hydroxymelatonin Diffusion, Cytosol | 6-Hydroxymelatonin [cytosol] -> 6-Hydroxymelatonin [extracellular space] | several | - | - | -
Assumed Passive Diffusion into Extracellular Space | Picolinic Acid [cytosol] <-> Picolinic Acid [extracellular space] | several | - | - | -
Assumed Passive Diffusion into Extracellular Space | Uroporphyrin I [cytosol] <-> Uroporphyrin I [extracellular space] | several | - | - | -
Assumed Passive Diffusion into Extracellular Space | Porphobilinogen [cytosol] <-> Porphobilinogen [extracellular space] | several | - | - | -
Assumed Passive Diffusion into Extracellular Space | (R)-Propane-1,2-Diol [cytosol] <-> (R)-Propane-1,2-Diol [extracellular space] | several | - | - | -
Assumed Passive Diffusion into Extracellular Space | S-Adenosylmethioninamine [cytosol] <-> S-Adenosylmethioninamine [extracellular space] | several | - | - | 12031851
Assumed Passive Diffusion into Extracellular Space | L-Xylulose [cytosol] <-> L-Xylulose [extracellular space] | several | - | - | -
Assumed Passive Diffusion into Extracellular Space | D-Xylulose [cytosol] <-> D-Xylulose [extracellular space] | several | - | - | -
Assumed Passive Diffusion into Extracellular Space | D-Gluconate [cytosol] <-> D-Gluconate [extracellular space] | several | - | - | -
Assumed Passive Diffusion into Extracellular Space | Malonic Dialdehyde [cytosol] <-> Malonic Dialdehyde [extracellular space] | several | - | - | 7132582
Passive Diffusion into Extracellular Space | Sphingosine [cytosol] <-> Sphingosine [extracellular space] | several | - | - | 16009329, 25133174
Assumed Passive Diffusion into Extracellular Space | Imidazol-4-Ylacetate [extracellular space] <-> Imidazol-4-Ylacetate [cytosol] | several | - | - | -
Assumed Passive Diffusion into Extracellular Space | Ammonioacetone [extracellular space] <-> Ammonioacetone [cytosol] | several | - | - | -
Passive Diffusion into Extracellular Space | Sphinganine [extracellular space] <-> Sphinganine [cytosol] | several | - | - | 16009329, 25133174
Assumed Passive Diffusion into Extracellular Space | 2-Arachidonoylglycerol [cytosol] <-> 2-Arachidonoylglycerol [extracellular space] | several | - | - | 16808043, 25817877
Transport (ATP-Dependent) into Extracellular Space | Water [cytosol] + Adenosine Triphosphate [cytosol] + Pristanic Acid [cytosol] -> Proton [cytosol] + Adenosine Diphosphate [cytosol] + Orthophosphate [cytosol] + Pristanic Acid [extracellular space] | several | - | - | 9831619, 5555776, 23104810
Transport (ATP-Dependent) into Extracellular Space | Water [cytosol] + Adenosine Triphosphate [cytosol] + 12,13-Hydroxyoctadec-9(Z)-Enoate [cytosol] -> Proton [cytosol] + Adenosine Diphosphate [cytosol] + Orthophosphate [cytosol] + 12,13-Hydroxyoctadec-9(Z)-Enoate [extracellular space] | several | - | - | 9831619, 5555776, 23104810
Transport (ATP-Dependent) into Extracellular Space | Water [cytosol] + Adenosine Triphosphate [cytosol] + 9,10-Hydroxyoctadec-12(Z)-Enoate [cytosol] -> Proton [cytosol] + Adenosine Diphosphate [cytosol] + Orthophosphate [cytosol] + 9,10-Hydroxyoctadec-12(Z)-Enoate [extracellular space] | several | - | - | 9831619, 5555776, 23104810
Transport of Lanosterol | Lanosterol [cytosol] -> Lanosterol [extracellular space] | several | - | - | 10998465
Transport to Extracellular Space | D-Fructose 1,6-Bisphosphate [cytosol] <-> D-Fructose 1,6-Bisphosphate [extracellular space] | several | - | - | -
Transport of Cocaine | Cocaine [extracellular space] <-> Cocaine [cytosol] | several | - | - | -
Transport of 5-Amino-2-Oxopentanoic Acid, Extracellular | 5-Amino-2-Oxopentanoic Acid [cytosol] <-> 5-Amino-2-Oxopentanoic Acid [extracellular space] | several | - | - | -
Transport of D-Arginine, Extracellular | D-Arginine [extracellular space] <-> D-Arginine [cytosol] | several | - | - | -
Dopamine 4-0-Sulfate Transport (Diffusion) | Dopamine 4-O-Sulphate [cytosol] -> Dopamine 4-O-Sulphate [extracellular space] | several | - | - | 23826355
Dopamine 4-O-Glucuronide Transport | Water [cytosol] + Adenosine Triphosphate [cytosol] + Dopamine-4-O-Glucuronide [cytosol] -> Proton [cytosol] + Adenosine Diphosphate [cytosol] + Orthophosphate [cytosol] + Dopamine-4-O-Glucuronide [extracellular space] | several | 3.6.3.44 | G_4363__46__1 [ABCC1] | -
Dopamine 3-O-Glucuronide Transport | Water [cytosol] + Adenosine Triphosphate [cytosol] + Dopamine-3-O-Glucuronide [cytosol] -> Proton [cytosol] + Adenosine Diphosphate [cytosol] + Orthophosphate [cytosol] + Dopamine-3-O-Glucuronide [extracellular space] | several | 3.6.3.44 | G_4363__46__1 [ABCC1] | 8640791
Transport of 5-S-Glutathionyl-L-Dopa | Water [cytosol] + Adenosine Triphosphate [cytosol] + 5-S-Glutathionyl-L-Dopa [cytosol] -> Proton [cytosol] + Adenosine Diphosphate [cytosol] + Orthophosphate [cytosol] + 5-S-Glutathionyl-L-Dopa [extracellular space] | several | 3.6.3.44 | G_10928__46__1 [RALBP1] or G_4363__46__1 [ABCC1] | 9164836
Transport of 5-S-Cysteinyldopa | 5-S-Cysteinyldopa [cytosol] <-> 5-S-Cysteinyldopa [extracellular space] | several | - | - | -
Transport of 4-S-Glutathionyl-5, 6-Dihydroxyindoline | Water [cytosol] + Adenosine Triphosphate [cytosol] + 4-S-Glutathionyl-5,6-Dihydroxyindoline [cytosol] -> Proton [cytosol] + Adenosine Diphosphate [cytosol] + Orthophosphate [cytosol] + 4-S-Glutathionyl-5,6-Dihydroxyindoline [extracellular space] | several | - | - | -
Transport of 5-S-Cysteinyldopamine | 5-S-Cysteinyldopamine [cytosol] <-> 5-S-Cysteinyldopamine [extracellular space] | several | - | - | -
Transport of 5-S-Glutathionyl-Dopamine | Water [cytosol] + Adenosine Triphosphate [cytosol] + 5-S-Glutathionyl-Dopamine [cytosol] -> Proton [cytosol] + Adenosine Diphosphate [cytosol] + Orthophosphate [cytosol] + 5-S-Glutathionyl-Dopamine [extracellular space] | several | 3.6.3.44 | G_10928__46__1 [RALBP1] or G_4363__46__1 [ABCC1] | -
Transport of 6, 7-Dihydroxy-1, 2, 3, 4-Tetrahydroisoquinoline | 6,7-Dihydroxy-1,2,3,4-Tetrahydroisoquinoline [cytosol] <-> 6,7-Dihydroxy-1,2,3,4-Tetrahydroisoquinoline [extracellular space] | several | - | - | 8420138
Transport of 6, 7-Dihydroxy-1, 2, 3, 4-Tetrahydroisoquinoline | 1,2-Dehydrosalsolinol [cytosol] <-> 1,2-Dehydrosalsolinol [extracellular space] | several | - | - | 8420138
Ganglioside Ga1 (Asialo Gm1) Endocytosis | Gibberellin A1 [extracellular space] -> Gibberellin A1 [lysosome] | several | - | - | -
Ganglioside Gd3 Endocytosis | Gd3 [extracellular space] -> Gd3 [Golgi apparatus] | several | - | - | -
Ganglioside Gd3 Endocytosis | Gd3 [extracellular space] -> Gd3 [lysosome] | several | - | - | -
Ganglioside Gm1 Endocytosis | Ganglioside Gm1 [extracellular space] -> Ganglioside Gm1 [Golgi apparatus] | several | - | - | -
Ganglioside Gm1 Endocytosis | Ganglioside Gm1 [extracellular space] -> Ganglioside Gm1 [lysosome] | several | - | - | -
Ganglioside Gm2 Endocytosis | N-Acetyl-Beta-D-Galactosaminyl-(1->4)-[Alpha-N-Acetylneuraminosyl-(2->3)]-Beta-D-Galactosyl-Beta-D-Glucosyl-(1<->1)-Ceramide Anion [extracellular space] -> N-Acetyl-Beta-D-Galactosaminyl-(1->4)-[Alpha-N-Acetylneuraminosyl-(2->3)]-Beta-D-Galactosyl-Beta-D-Glucosyl-(1<->1)-Ceramide Anion [Golgi apparatus] | several | - | - | -
Ganglioside Gm2 Endocytosis | N-Acetyl-Beta-D-Galactosaminyl-(1->4)-[Alpha-N-Acetylneuraminosyl-(2->3)]-Beta-D-Galactosyl-Beta-D-Glucosyl-(1<->1)-Ceramide Anion [extracellular space] -> N-Acetyl-Beta-D-Galactosaminyl-(1->4)-[Alpha-N-Acetylneuraminosyl-(2->3)]-Beta-D-Galactosyl-Beta-D-Glucosyl-(1<->1)-Ceramide Anion [lysosome] | several | - | - | -
Vesicle Transport of Sphingomyelin from Golgi to Extracellular | Sphingomyelin [Golgi apparatus] -> Sphingomyelin [extracellular space] | several | - | - | -
Transport of 3, 4-Dihydroxyphenylethanol via Passive Diffusion | 3,4-Dihydroxyphenylethanol [extracellular space] <-> 3,4-Dihydroxyphenylethanol [cytosol] | several | - | - | -
Lipoprotein Lipase | Water + 1,2-Diacylglycerol-VLDL-Pool -> Fatty-Acid-VLDL-Pool + 1-Acylglycerol-VLDL-Pool | extracellular space | 3.1.1.34 | G_4023__46__1 [LPL] | -
HMR 0015 | Nefa-Blood-Pool-In -> 0.0017 Adrenic Acid + 0.0137 Arachidonate + 0.0011 Arachidic Acid + 0.0019 Docosapentaenoic Acid + 0.0046 Cervonic Acid, C22:6 N-3 + 0.0001 (4Z,7Z,10Z,13Z,16Z)-Docosa-4,7,10,13,16-Pentaenoic Acid + 0.0025 Dihomo-Gamma-Linolenate + 0.0001 Omega-3-Arachidonic Acid + 0.0001 (9E)-Octadecenoic Acid + 0.2949 Hexadecanoate (N-C16:0) + 0.0686 Hexadecenoate (N-C16:1) + 0.0005 Cerotic Acid + 0.0056 Margaric Acid + 0.0012 Lignocerate + 0.0001 Linoelaidic Acid (All Trans C18:2) + 0.071 Linoleate + 0.0005 Alpha-Linolenate + 0.0048 Gamma-Linolenate + 0.0003 Nervonic Acid + 0.1031 Octadecanoate (N-C18:0) + 0.3746 Octadecenoate (N-C18:1) + 0.003 Pentadecanoic Acid + 0.0001 Stearidonic Acid C18:4, N-3 + 0.0001 6Z,9Z,12Z,15Z,18Z,21Z-Tetracosahexaenoic Acid + 0.0001 9Z,12Z,15Z,18Z,21Z-Tetracosapentaenoic Acid + 0.0001 6Z,9Z,12Z,15Z,18Z-Tetracosapentaenoic Acid + 0.0001 9Z,12Z,15Z,18Z-Tetracosatetraenoic Acid + 0.002 Timnodonic Acid C20:5, N-3 + 0.0283 Tetradecanoic Acid + 0.0001 Vaccenic Acid + 0.0002 13-Docosenoate + 0.0007 Docosanoic Acid + 0.0001 11-Cis-Eicosenoate + 0.0001 9E-Tetradecenoic Acid (N-C14:1) + 0.0034 Dodecanoic Acid + 0.0048 10Z-Heptadecenoic Acid + 0.0016 11Z,14Z-Eicosadienoic Acid + 0.0016 11Z,14Z,17Z-Eicosatrienoic Acid + 0.0001 13Z-Eicosenoic Acid + 0.0001 13Z-Octadecenoic Acid + 0.0001 13Z,16Z-Docosadienoic Acid + 0.0001 7Z-Octadecenoic Acid + 0.0001 7Z-Tetradecenoic Acid + 0.0001 10Z,13Z,16Z,19Z-Docosatetraenoic Acid + 0.0001 10Z,13Z,16Z-Docosatriynoic Acid + 0.0001 12Z,15Z,18Z,21Z-Tetracosatetraenoic Acid + 0.0001 13Z,16Z,19Z-Docosatrienoic Acid + 0.0001 7Z-Hexadecenoic Acid + 0.0001 8Z,11Z-Eicosadienoic Acid + 0.0001 9Z-Eicosenoic Acid + 0.0001 9Z-Heptadecenoic Acid + 0.0001 11Z-Docosenoic Acid + 0.0001 Heneicosanoic Acid + 0.0005 5Z,8Z,11Z-Eicosatrienoic Acid + 0.0001 Nonadecanoic Acid + 0.0001 5Z-Tetradecenoic Acid + 0.0002 Tricosanoic Acid + 0.0001 Tridecanoic Acid + 0.0001 17Z-Hexacosenoic Acid | extracellular space | - | - | -
Transport of 11-Cis-Eicosenoate, Active | Water [cytosol] + Adenosine Triphosphate [cytosol] + 11-Cis-Eicosenoate [extracellular space] -> Proton [cytosol] + Adenosine Diphosphate [cytosol] + Orthophosphate [cytosol] + 11-Cis-Eicosenoate [cytosol] | several | - | G_376497__46__2 [SLC27A1] or G_11001__46__1 [SLC27A2] or G_11000__46__1 [SLC27A3] or G_10999__46__1 [SLC27A4] or G_10998__46__1 [SLC27A5] or G_28965__46__1 [SLC27A6] | 16868315, 17901542, 17495600
Transport of 11-Cis-Eicosenoate | Water [cytosol] + Adenosine Triphosphate [cytosol] + 11-Cis-Eicosenoate [cytosol] -> Proton [cytosol] + Adenosine Diphosphate [cytosol] + Orthophosphate [cytosol] + 11-Cis-Eicosenoate [extracellular space] | several | - | - | 24653705, 9831619, 5555776, 23104810
HMR 0292 | 11-Cis-Eicosenoate [extracellular space] -> 11-Cis-Eicosenoate [cytosol] | several | - | G_28965__46__1 [SLC27A6] or G_2170__46__1 [FABP3] or G_376497__46__2 [SLC27A1] or G_948__46__1 [CD36] or G_11000__46__1 [SLC27A3] or G_2169__46__1 [FABP2] or G_2168__46__1 [FABP1] or G_2173__46__1 [FABP7] or G_2171__46__1 [FABP5] or G_10999__46__1 [SLC27A4] or G_2172__46__1 [FABP6] or G_2167__46__1 [FABP4] or G_646486__46__1 [FABP12] or G_646480__46__1 [FABP9] | -
HMR 0240 | 10Z-Heptadecenoic Acid [extracellular space] -> 10Z-Heptadecenoic Acid [cytosol] | several | - | G_28965__46__1 [SLC27A6] or G_2170__46__1 [FABP3] or G_376497__46__2 [SLC27A1] or G_948__46__1 [CD36] or G_11000__46__1 [SLC27A3] or G_2169__46__1 [FABP2] or G_2168__46__1 [FABP1] or G_2173__46__1 [FABP7] or G_2171__46__1 [FABP5] or G_10999__46__1 [SLC27A4] or G_2172__46__1 [FABP6] or G_2167__46__1 [FABP4] or G_646486__46__1 [FABP12] or G_646480__46__1 [FABP9] | -